One subsystem of AGORA 1.03 Escherichia coli O157:H7 str. Sakai, a genome-scale metabolic model of Escherichia coli O157:H7 str. Sakai: 19 reactions and 24 genes.

1. D-Fructose 1-Phosphate D-Glyceraldehyde-3-Phosphate-Lyase, EC 4.1.2.13
   D-Fructose 1-phosphate <-> Dihydroxyacetone phosphate + D-Glyceraldehyde  (cytosol)
   Genes: 386585.9.peg.3962

2. L-fuculose 1-phosphate aldolase, EC 4.1.2.17
   L-Fuculose 1-phosphate <-> Dihydroxyacetone phosphate + (S)-lactaldehyde  (cytosol)
   Genes: 386585.9.peg.3826

3. Rhamnulose-1-phosphate aldolase, EC 4.1.2.19
   L-Rhamnulose 1-phosphate <-> Dihydroxyacetone phosphate + (S)-lactaldehyde  (cytosol)
   Genes: 386585.9.peg.5046

4. L-fucose isomerase, EC 5.3.1.3
   L-fucose <-> L-fuculose  (cytosol)
   Genes: 386585.9.peg.3828

5. L-fuculokinase, EC 2.7.1.51
   ATP + L-fuculose -> ADP + L-Fuculose 1-phosphate + H+  (cytosol)
   Genes: 386585.9.peg.3829

6. Hexokinase (D-Mannose:ATP), EC 2.7.1.1, 2.7.1.7
   ATP + D-Mannose -> ADP + H+ + D-Mannose 6-phosphate  (cytosol)

7. Mannose-6-Phosphate Isomerase, EC 5.3.1.8
   D-Mannose 6-phosphate <-> D-Fructose 6-phosphate  (cytosol)
   Genes: 386585.9.peg.2429

8. mannitol-1-phosphate 5-dehydrogenase, EC 1.1.1.17
   D-Mannitol 1-phosphate + NAD+ <-> D-Fructose 6-phosphate + H+ + NADH  (cytosol)
   Genes: 386585.9.peg.4689

9. sorbitol-6-phosphate dehydrogenase, EC 1.1.1.140
   NAD+ + D-Sorbitol 6-phosphate <-> D-Fructose 6-phosphate + H+ + NADH  (cytosol)
   Genes: 386585.9.peg.3721 or 386585.9.peg.5224

10. Phosphomannomutase, EC 5.4.2.8
   D-Mannose 1-phosphate <-> D-Mannose 6-phosphate  (cytosol)
   Genes: 386585.9.peg.2968 or 386585.9.peg.2986

11. Mannose-1-Phosphate Guanylyltransferase (GDP), EC 2.7.7.22
   GDP + H+ + D-Mannose 1-phosphate -> GDP-alpha-D-mannose(2-) + phosphate  (cytosol)
   Genes: 386585.9.peg.2969 or 386585.9.peg.2987

12. GDP-D-Mannose Dehydratase, EC 4.2.1.47
   GDP-alpha-D-mannose(2-) -> GDP-4-dehydro-6-deoxy-alpha-D-mannose(2-) + H2O  (cytosol)
   Genes: 386585.9.peg.2972 or 386585.9.peg.2991

13. GDP-L-Fucose Synthase, EC 1.1.1.271
   GDP-4-dehydro-6-deoxy-alpha-D-mannose(2-) + H+ + NADPH -> GDP-L-fucose(2-) + NADP+  (cytosol)
   Genes: 386585.9.peg.2971 or 386585.9.peg.2990

14. L-rhamnose isomerase, EC 5.3.1.14
   L-Rhamnose <-> L-Rhamnulose  (cytosol)
   Genes: 386585.9.peg.5047

15. rhamnulokinase, EC 2.7.1.5
   ATP + L-Rhamnulose -> ADP + H+ + L-Rhamnulose 1-phosphate  (cytosol)
   Genes: 386585.9.peg.5048

16. D-Sorbitol Dehydrogenase (D-Fructose Producing), EC 1.1.1.14, 1.1.1.15
   NAD+ + D-glucitol -> D-Fructose + H+ + NADH  (cytosol)
   Genes: 386585.9.peg.5562

17. Hexokinase (D-Fructose:ATP), EC 2.7.1.1, 2.7.1.4
   ATP + D-Fructose -> ADP + D-Fructose 6-phosphate + H+  (cytosol)
   Genes: 386585.9.peg.3385 or 386585.9.peg.5021

18. xylose isomerase, EC 5.3.1.5
   D-glucose <-> D-Fructose  (cytosol)
   Genes: 386585.9.peg.4657

19. L-sorbose 1-phosphate reductase
   NADPH + L-Sorbose 1-phosphate <-> NADP+ + D-Sorbitol 6-phosphate  (cytosol)
   Genes: 386585.9.peg.5168

Subsystem: Fructose and mannose metabolism